Path2Models BMID000000140236: Glycerophospholipid metabolism
Organism: Azospira oryzae (strain ATCC BAA-33 / DSM 13638 / PS)
19 reactions and 31 genes.
The model assigns no subsystems; reactions are grouped by the KEGG pathway of their KEGG reaction, so a group may be only a fragment of its pathway. Arrows are two-way because the pipeline did not curate directions.

reaction | equation | compartment | EC | gene rule | PMID
CDP-diacylglycerol:L-serine 3-phosphatidyltransferase | H(+) + CMP + 3-sn-phosphatidyl-L-serine <=> a CDP-diacylglycerol + L-serine | intracellular | 2.7.8.8 | Dsui_3525 or MetaCyc_GHAS_1041_MONOMER or MetaCyc_GHAS_1493_MONOMER or MetaCyc_GHAS_3525_MONOMER | -
CTP:phosphatidate cytidyltransferase | H(+) + diphosphate(3-) + a CDP-diacylglycerol <=> H(+) + a 1,2-diacylglycerol-3-phosphate + CTP(3-) | intracellular | 2.7.7.41 | Dsui_2689 or MetaCyc_GHAS_2688_MONOMER | -
acyl-CoA:1-acyl-sn-glycerol-3-phosphate 2-O-acyltransferase | a 1,2-diacylglycerol-3-phosphate + CoA <=> 1-acyl-sn-glycerol 3-phosphate + acyl-CoA | intracellular | 2.3.1.51 | Dsui_0397 or Dsui_1202 or MetaCyc_GHAS_397_MONOMER or MetaCyc_GHAS_1202_MONOMER | -
acyl-CoA:sn-glycerol-3-phosphate 1-O-acyltransferase | CoA + 1-acyl-sn-glycerol 3-phosphate <=> acyl-CoA + sn-glycerol 3-phosphate(2-) | intracellular | 2.3.1.15 | Dsui_1214 or Dsui_2445 or MetaCyc_GHAS_1214_MONOMER | -
sn-Glycero-3-phosphoethanolamine glycerophosphohydrolase | H2O + sn-glycero-3-phosphoethanolamine zwitterion <=> H(+) + ethanolamine + sn-glycerol 3-phosphate(2-) | intracellular | 3.1.4.2, 3.1.4.46 | Dsui_3366 | -
L-1-phosphatidylethanolamine:L-serine phosphatidyltransferase | ethanolamine + 3-sn-phosphatidyl-L-serine <=> sn-glycero-3-phosphoethanolamine zwitterion + L-serine | intracellular | 2.7.8.29 | Dsui_3526 | -
Phsophatidyl-L-serine carboxy-lyase | H(+) + 3-sn-phosphatidyl-L-serine <=> CO(2) + sn-glycero-3-phosphoethanolamine zwitterion | intracellular | 4.1.1.65 | Dsui_3526 or MetaCyc_GHAS_3526_MONOMER | -
sn-Glycerol-3-phosphate:NAD+ 2-oxidoreductase | H(+) + NADH(2-) + glycerone phosphate <=> sn-glycerol 3-phosphate(2-) + NAD(+) | intracellular | 1.1.1.261, 1.1.1.8, 1.1.1.94 | Dsui_1277 | -
sn-Glycerol-3-phosphate:NADP+ 2-oxidoreductase | H(+) + NADPH + glycerone phosphate <=> NADP(+) + sn-glycerol 3-phosphate(2-) | intracellular | 1.1.1.261, 1.1.1.94 | Dsui_1277 or MetaCyc_GHAS_1277_MONOMER | -
Phosphatidylglycerophosphate phosphohydrolase | H2O + 3-(3-sn-phosphatidyl)-sn-glycerol 1-phosphate <=> sn-glycerol 3-phosphate(2-) + phosphate | intracellular | 3.1.3.27 | Dsui_0711 or MetaCyc_GHAS_711_MONOMER | -
sn-Glycero-3-phosphocholine glycerophosphohydrolase | H2O + L-alpha-glycerophosphocholine <=> H(+) + sn-glycerol 3-phosphate(2-) + choline | intracellular | 3.1.4.2, 3.1.4.46 | Dsui_3366 | -
CDP-diacylglycerol:sn-glycerol-3-phosphate 3-phosphatidyltransferase | H(+) + CMP + 3-(3-sn-phosphatidyl)-sn-glycerol 1-phosphate <=> a CDP-diacylglycerol + sn-glycerol 3-phosphate(2-) | intracellular | 2.7.8.5 | Dsui_2471 or MetaCyc_GHAS_1041_MONOMER or MetaCyc_GHAS_1493_MONOMER or MetaCyc_GHAS_2470_MONOMER | -
CDP-diacylglycerol:phosphatidylglycerol 3-phosphatidyltransferase | H(+) + CMP + a cardiolipin <=> a CDP-diacylglycerol + sn-glycerol 3-phosphate(2-) | intracellular | 2.7.8.-, 2.7.8.5 | Dsui_1041 or Dsui_1493 or MetaCyc_GHAS_1041_MONOMER or MetaCyc_GHAS_1493_MONOMER | -
R07390 | alditol + a cardiolipin <=> 2 sn-glycerol 3-phosphate(2-) | intracellular | 2.7.8.- | Dsui_1041 or Dsui_1493 or MetaCyc_GHAS_1041_MONOMER or MetaCyc_GHAS_1493_MONOMER | -
ATP:1,2-diacylglycerol 3-phosphotransferase | H(+) + a 1,2-diacylglycerol-3-phosphate + ADP <=> ATP + 1,2-diacyl-sn-glycerol | intracellular | 2.7.1.107 | Dsui_0392 or Dsui_1621 or MetaCyc_GHAS_392_MONOMER or MetaCyc_GHAS_1621_MONOMER | -
1,2-diacyl-sn-glycerol 3-phosphate phosphohydrolase | 1,2-diacyl-sn-glycerol + phosphate <=> a 1,2-diacylglycerol-3-phosphate + H2O | intracellular | 3.1.3.4, 3.1.3.81 | Dsui_0392 or Dsui_1621 or MetaCyc_GHAS_2398_MONOMER | -
CTP:1,2-diacyl-sn-glycerol 3-phosphotransferase | H(+) + a 1,2-diacylglycerol-3-phosphate + CDP <=> 1,2-diacyl-sn-glycerol + CTP(3-) | intracellular | 2.7.1.174 | Dsui_0392 or Dsui_1621 | -
R02744 | H2O + 2-acylglycerophosphocholine <=> H(+) + L-alpha-glycerophosphocholine + fatty acid anion | intracellular | 3.1.1.5 | MetaCyc_GHAS_689_MONOMER | -
Phosphatidylcholine 1-acylhydrolase | H(+) + 2-acylglycerophosphocholine + fatty acid anion <=> H(+) + a 1,2-diacyl-sn-glycero-3-phosphocholine + H2O | intracellular | 3.1.1.32 | MetaCyc_GHAS_1846_MONOMER | -